One subsystem of KBase model GCF_000016745.1, a genome-scale metabolic model of Geotalea uraniireducens Rf4: 27 reactions and 22 genes.
The model file names no subsystems; reactions are grouped by the subsystem or pathway that their identifiers have in BiGG, VMH, KEGG or MetaCyc, so a group may be only a fragment of its pathway.

- H2O [cytosol] + ATP [cytosol] + Cbl [extracellular space] -> ADP [cytosol] + Phosphate [cytosol] + H+ [cytosol] + Cbl [cytosol]. Cob(1)alamin transport via ABC system (EC 3.6.3.33), encoded by GURA_RS12340.
- Phosphoenolpyruvate [cytosol] + GLUM [extracellular space] <-> Pyruvate [cytosol] + D-Glucosamine phosphate [cytosol]. D-glucosamine transport via PEP:Pyr PTS, encoded by GURA_RS15090.
- Phosphoenolpyruvate [cytosol] + D-Fructose [extracellular space] <-> Pyruvate [cytosol] + D-fructose-1-phosphate [cytosol]. D-fructose transport via PEP:Pyr PTS, encoded by GURA_RS15090 and GURA_RS15115.
- Phosphoenolpyruvate [cytosol] + D-Mannitol [extracellular space] <-> Pyruvate [cytosol] + D-mannitol-1-phosphate [cytosol]. mannitol transport via PEP:Pyr PTS, encoded by GURA_RS15090.
- Phosphoenolpyruvate [cytosol] + Maltose [extracellular space] <-> Pyruvate [cytosol] + maltose-6-phosphate [cytosol]. maltose transport via PEP:Pyr PTS, encoded by GURA_RS15090.
- Phosphoenolpyruvate [cytosol] + Sucrose [extracellular space] <-> Pyruvate [cytosol] + 6-Phosphosucrose [cytosol]. sucrose transport via PEP:Pyr PTS, encoded by GURA_RS15090.
- Phosphoenolpyruvate [cytosol] + Dulcose [extracellular space] <-> Pyruvate [cytosol] + Galactitol 1-phosphate [cytosol]. Galactitol transport via PEP:Pyr PTS, encoded by GURA_RS15090.
- Phosphoenolpyruvate [cytosol] + N-Acetyl-D-glucosamine [extracellular space] <-> Pyruvate [cytosol] + N-Acetyl-D-glucosamine 6-phosphate [cytosol]. N-Acetyl-D-glucosamine transport via PEP:Pyr PTS, encoded by GURA_RS15090.
- Phosphoenolpyruvate [cytosol] + Ursin [extracellular space] <-> Pyruvate [cytosol] + Arbutin-6P [cytosol]. arbutin transport via PEP:Pyr PTS, encoded by GURA_RS15090.
- Phosphoenolpyruvate [cytosol] + Sorbitol [extracellular space] <-> Pyruvate [cytosol] + Sorbitol 6-phosphate [cytosol]. D-sorbitol transport via PEP:Pyr PTS, encoded by GURA_RS15090.
- Phosphoenolpyruvate [cytosol] + D-Mannose [extracellular space] <-> Pyruvate [cytosol] + D-mannose-6-phosphate [cytosol]. D-mannose transport via PEP:Pyr PTS, encoded by GURA_RS15100 and GURA_RS15090.
- D-Glucose [extracellular space] + Phosphoenolpyruvate [cytosol] <-> Pyruvate [cytosol] + D-glucose-6-phosphate [cytosol]. D-glucose transport via PEP:Pyr PTS, encoded by GURA_RS15090.
- Phosphoenolpyruvate [cytosol] + TRHL [extracellular space] <-> Pyruvate [cytosol] + Trehalose 6-phosphate [cytosol]. trehalose transport via PEP:Pyr PTS, encoded by GURA_RS15090.
- H2O [cytosol] + ATP [cytosol] + L-Leucine [extracellular space] -> ADP [cytosol] + Phosphate [cytosol] + H+ [cytosol] + L-Leucine [cytosol]. nonpolar-amino-acid-transporting ATPase (EC 3.6.3.22), encoded by (GURA_RS00570 and GURA_RS10775) or (GURA_RS10805 and GURA_RS10800) or (GURA_RS10790 and GURA_RS00580) or (GURA_RS00575 and GURA_RS10785) or (GURA_RS10795 and GURA_RS00585).
- Succinate [extracellular space] + 2 H+ [extracellular space] <-> Succinate [cytosol] + 2 H+ [cytosol]. succinate transport via proton symport (2 H), encoded by GURA_RS01960.
- H2O [cytosol] + ATP [cytosol] + ethanesulfonate [extracellular space] -> ADP [cytosol] + Phosphate [cytosol] + H+ [cytosol] + ethanesulfonate [cytosol]. ethanesulfonate transport via ABC system, encoded by GURA_RS19780 and GURA_RS19765 and GURA_RS19770 and GURA_RS19720 and GURA_RS19760.
- H2O [cytosol] + ATP [cytosol] + Taurine [extracellular space] -> ADP [cytosol] + Phosphate [cytosol] + H+ [cytosol] + Taurine [cytosol]. ATP phosphohydrolase (taurine-importing) (EC 3.6.3.36, 3.A.1.17.-), encoded by (GURA_RS19780 and GURA_RS19765 and GURA_RS19770 and GURA_RS19720 and GURA_RS19760) or GURA_RS19730.
- 2 H+ [extracellular space] + Fumarate [extracellular space] <-> 2 H+ [cytosol] + Fumarate [cytosol]. Fumarate transport via proton symport (2 H), encoded by GURA_RS01960.
- H2O [cytosol] + ATP [cytosol] + Isethionate [extracellular space] -> ADP [cytosol] + Phosphate [cytosol] + H+ [cytosol] + Isethionate [cytosol]. Isethionate transport via ABC system, encoded by GURA_RS19780 and GURA_RS19765 and GURA_RS19770 and GURA_RS19720 and GURA_RS19760.
- H2O [cytosol] + ATP [cytosol] + butanesulfonate [extracellular space] -> ADP [cytosol] + Phosphate [cytosol] + H+ [cytosol] + butanesulfonate [cytosol]. butanesulfonate transport via ABC system, encoded by GURA_RS19780 and GURA_RS19765 and GURA_RS19770 and GURA_RS19720 and GURA_RS19760.
- 2 H+ [extracellular space] + L-Malate [extracellular space] <-> 2 H+ [cytosol] + L-Malate [cytosol]. Malate transport via proton symport (2 H), encoded by GURA_RS01960.
- Mn2+ [extracellular space] + H+ [extracellular space] -> Mn2+ [cytosol] + H+ [cytosol]. manganese transport in via proton symport (EC 2.A.55.-.-), encoded by GURA_RS10340.
- H2O [cytosol] + ATP [cytosol] + Sulfoacetate [extracellular space] -> ADP [cytosol] + Phosphate [cytosol] + H+ [cytosol] + Sulfoacetate [cytosol]. sulfoacetate transport via ABC system, encoded by GURA_RS19780 and GURA_RS19765 and GURA_RS19770 and GURA_RS19720 and GURA_RS19760.
- H2O [cytosol] + ATP [cytosol] + L-Isoleucine [extracellular space] -> ADP [cytosol] + Phosphate [cytosol] + H+ [cytosol] + L-Isoleucine [cytosol]. nonpolar-amino-acid-transporting ATPase (EC 3.6.3.22), encoded by (GURA_RS00570 and GURA_RS10775) or (GURA_RS10805 and GURA_RS10800) or (GURA_RS10790 and GURA_RS00580) or (GURA_RS00575 and GURA_RS10785) or (GURA_RS10795 and GURA_RS00585).
- L-Aspartate [extracellular space] + 2 H+ [extracellular space] <-> L-Aspartate [cytosol] + 2 H+ [cytosol]. Aspartate transport via proton symport (2 H), encoded by GURA_RS01960.
- H2O [cytosol] + ATP [cytosol] + methanesulfonate [extracellular space] -> ADP [cytosol] + Phosphate [cytosol] + H+ [cytosol] + methanesulfonate [cytosol]. methanesulfonate transport via ABC system, encoded by GURA_RS19780 and GURA_RS19765 and GURA_RS19770 and GURA_RS19720 and GURA_RS19760.
- H2O [cytosol] + ATP [cytosol] + L-Valine [extracellular space] -> ADP [cytosol] + Phosphate [cytosol] + H+ [cytosol] + L-Valine [cytosol]. nonpolar-amino-acid-transporting ATPase (EC 3.6.3.22), encoded by (GURA_RS10775 and GURA_RS00570) or (GURA_RS10805 and GURA_RS10800) or (GURA_RS10790 and GURA_RS00580) or (GURA_RS00575 and GURA_RS10785) or (GURA_RS10795 and GURA_RS00585).

Subsystem: Transport, Inner Membrane